Glyoxylate and dicarboxylate metabolism in Chlamydia trachomatis L1/1322/p2
Subsystem of Path2Models BMID000000142768, a genome-scale metabolic model of Chlamydia trachomatis L1/1322/p2. It holds 8 reactions and 5 genes.
The model assigns no subsystems; reactions are grouped by the KEGG pathway of their KEGG reaction, so a group may be only a fragment of its pathway. Arrows are two-way because the pipeline did not curate directions.

1. citrate hydro-lyase (cis-aconitate-forming), EC 4.2.1.3, 4.2.1.4
   H2O + cis-aconitate(3-) ⇌ citrate  (intracellular)

2. acetyl-CoA:oxaloacetate C-acetyltransferase (thioester-hydrolysing), EC 2.3.3.1, 2.3.3.3, 4.1.3.7
   H2O + acetyl-CoA(4-) + oxaloacetate ⇌ H(+) + CoA + citrate  (intracellular)

3. 10-Formyltetrahydrofolate amidohydrolase, EC 3.5.1.10
   H2O + 10-formyltetrahydrofolate(2-) ⇌ H(+) + formate + (6S)-5,6,7,8-tetrahydrofolate  (intracellular)

4. 5,10-Methylenetetrahydrofolate:glycine hydroxymethyltransferase, EC 2.1.2.1
   (6R)-5,10-methylenetetrahydrofolate + H2O + glycine ⇌ L-serine + (6S)-5,6,7,8-tetrahydrofolate  (intracellular)
   Genes: L11322_00451 or MetaCyc_GJU4_458_MONOMER

5. L-Serine:glyoxylate aminotransferase, EC 2.6.1.45
   L-serine + glyoxylate ⇌ glycine + 3-hydroxypyruvate  (intracellular)
   Genes: L11322_00451

6. glycine synthase, EC 1.4.4.2, 1.8.1.4, 2.1.2.10
   glycine + (6S)-5,6,7,8-tetrahydrofolate + NAD(+) ⇌ NADH(2-) + CO(2) + NH4(+) + (6R)-5,10-methylenetetrahydrofolate  (intracellular)
   Genes: L11322_00288 or MetaCyc_GJU4_588_MONOMER

7. (S)-malate:NAD+ oxidoreductase, EC 1.1.1.299, 1.1.1.37, 1.1.1.38
   H(+) + NADH(2-) + oxaloacetate ⇌ NAD(+) + (S)-malate  (intracellular)
   Genes: L11322_00390

8. hydrogen-peroxide:hydrogen-peroxide oxidoreductase, EC 1.11.1.21, 1.11.1.6
   2 H2O + dioxygen ⇌ 2 hydrogen peroxide  (intracellular)